One subsystem of Staphylococcus aureus subsp. aureus Mu3 SEED model (ModelSEED/ProjectNotebooks), a genome-scale metabolic model of Staphylococcus aureus subsp. aureus Mu3: 5 reactions and 5 genes.

1. L-1-Pyrroline-5-carboxylate:NAD+ oxidoreductase, EC 1.5.1.12
   2 H2O + NAD + 1-Pyrroline-5-carboxylate <=> NADH + L-Glutamate + H+  (cytosol)
   Genes: peg.2341

2. L-Ornithine:2-oxo-acid aminotransferase, EC 2.6.1.13
   2-Oxoglutarate + Ornithine <=> L-Glutamate + L-Glutamate5-semialdehyde  (cytosol)
   Genes: peg.877

3. L-Arginine amidinohydrolase, EC 3.5.3.1
   H2O + L-Arginine <=> Ornithine + Urea  (cytosol)
   Genes: peg.1990

4. L-Ornithine ammonia-lyase(cyclizing), EC 4.3.1.12
   Ornithine => NH3 + H+ + L-Proline  (cytosol)
   Genes: peg.101

5. L-Arginine iminohydrolase, EC 3.5.3.6
   H2O + L-Arginine => NH3 + Citrulline  (cytosol)
   Genes: peg.2420

Subsystem: Arginine and Ornithine Degradation